One subsystem of KBase model GCF_001318345.1, a genome-scale metabolic model of Bacteroides cellulosilyticus: 8 reactions and 8 genes.
The model file names no subsystems; reactions are grouped by the subsystem or pathway that their identifiers have in BiGG, VMH, KEGG or MetaCyc, so a group may be only a fragment of its pathway.

1. hydroxypyruvate aldose-ketose-isomerase, EC 5.3.1.22
   Hydroxypyruvate <=> Tartronate semialdehyde  (cytosol)
   Genes: BcellWH2_RS11165

2. hydrogen-peroxide:hydrogen-peroxide oxidoreductase, EC 1.11.1.21, 1.11.1.6
   2 H2O2 => 2 H2O + O2  (cytosol)
   Genes: BcellWH2_RS14630

3. 4-hydroxy-2-oxoglutarate glyoxylate-lyase (pyruvate-forming), EC 4.1.3.16, 4.1.3.42
   4-Hydroxy-2-oxoglutarate <=> Pyruvate + Glyoxalate  (cytosol)
   Genes: BcellWH2_RS25290

4. Glycolate:NADP+ oxidoreductase, EC 1.1.1.26, 1.1.1.79
   NADP + Glycolate <=> NADPH + Glyoxalate + H+  (cytosol)
   Genes: BcellWH2_RS02930

5. Glycolate:NAD+ oxidoreductase, EC 1.1.1.26, 1.1.1.29, 1.1.99.14
   NAD + Glycolate <=> NADH + Glyoxalate + H+  (cytosol)
   Genes: BcellWH2_RS02930

6. 10-Formyltetrahydrofolate amidohydrolase, EC 3.5.1.10
   H2O + 10-Formyltetrahydrofolate => Formate + H+ + Tetrahydrofolate  (cytosol)
   Genes: BcellWH2_RS24470

7. 2-Phosphoglycolate phosphohydrolase, EC 3.1.3.18
   H2O + 2-Phosphoglycolate => Phosphate + Glycolate  (cytosol)
   Genes: BcellWH2_RS19690 and BcellWH2_RS20640 and BcellWH2_RS17925

8. glycolaldehyde:NAD+ oxidoreductase, EC 1.2.1.21
   H2O + NAD + Glycolaldehyde => NADH + 2 H+ + Glycolate  (cytosol)

Subsystem: Glyoxylate and dicarboxylate metabolism